model_delbrueckii (saranicolesousa/S4WC): Glycine, serine and threonine metabolism
Organism: an organism or community that the file does not name
22 reactions and 19 genes.
The model file names no subsystems; reactions are grouped by the subsystem or pathway that their identifiers have in BiGG, VMH, KEGG or MetaCyc, so a group may be only a fragment of its pathway.

- L-serine zwitterion + (6S)-5,6,7,8-tetrahydrofolate ⇌ glycine zwitterion + water + (6R)-5,10-methylenetetrahydrofolate(2-) in the mitochondrion. 5.10-Methylenetetrahydrofolate:glycine hydroxymethyltransferase (2.1.2.1), encoded by CCE91791 or CCE90952.
- glycine zwitterion + (R)-lipoamide → S-aminomethyldihydrolipoamide + carbon dioxide in the mitochondrion. glycine:lipoylprotein oxidoreductase (decarboxylating and acceptor-aminomethylating) (1.4.4.2), encoded by CCE90022.
- S-aminomethyldihydrolipoamide + (6S)-5,6,7,8-tetrahydrofolate + H+ → (R)-dihydrolipoamide + (6R)-5,10-methylenetetrahydrofolate(2-) + ammonium in the mitochondrion. S-aminomethyldihydrolipoylprotein:(6S)-tetrahydrofolate aminomethyltransferase (ammonia-forming) (2.1.2.10), encoded by CCE90952 or CCE91791.
- glycine zwitterion + succinyl-CoA → 5-amino-4-oxopentanoate + carbon dioxide + coenzyme A(4-) in the mitochondrion. succinyl-CoA:glycine C-succinyltransferase (decarboxylating) (2.3.1.37), encoded by CCE90311.
- ATP(4-) + D-glycerate → 3-phosphonato-D-glycerate(3-) + ADP(3-) + H+ in the cytosol. ATP:(R)-glycerate 3-phosphotransferase (2.7.1.31), encoded by CCE92740.
- 3-phosphonato-D-glycerate(3-) + NAD(1-) → 3-phosphonatooxypyruvate(3-) + H+ + NADH(2-) in the cytosol. 3-Phospho-D-glycerate:NAD+ 2-oxidoreductase (1.1.1.95), encoded by CCE94030.
- 3-phosphonatooxypyruvate(3-) + L-glutamate → 2-oxoglutarate + O-phosphonato-L-serine in the cytosol. 3-Phosphoserine:2-oxoglutarate aminotransferase (2.6.1.52), encoded by CCE93754.
- water + O-phosphonato-L-serine → hydrogenphosphate + L-serine zwitterion in the cytosol. O-phospho-L-serine phosphohydrolase (3.1.3.3), encoded by CCE92747.
- L-serine zwitterion + (6S)-5,6,7,8-tetrahydrofolate ⇌ glycine zwitterion + water + (6R)-5,10-methylenetetrahydrofolate(2-) in the cytosol. 5.10-Methylenetetrahydrofolate:glycine hydroxymethyltransferase (2.1.2.1), encoded by CCE91791 or CCE90952.
- glyoxylate + L-serine zwitterion → glycine zwitterion + 3-hydroxypyruvate in the cytosol. L-Serine:glyoxylate aminotransferase (2.6.1.45), encoded by CCE90951.
- pyruvate + L-serine zwitterion ⇌ L-alanine zwitterion + 3-hydroxypyruvate in the cytosol. L-Serine:pyruvate aminotransferase (2.6.1.51), encoded by CCE90951.
- CDP-diacylglycerol(2-) + L-serine zwitterion → CMP(2-) + H+ + 3-sn-phosphatidyl-L-serine(1-) in the cytosol. CDP-diacylglycerol:L-serine 3-phosphatidyltransferase (2.7.8.8), encoded by CCE92165.
- (1S,2R)-1-C-(indol-3-yl)glycerol 3-phosphate(2-) + L-serine zwitterion → D-glyceraldehyde 3-phosphate(2-) + water + L-tryptophan zwitterion in the cytosol. L-serine hydro-lyase [adding 1-C-(indol-3-yl)glycerol 3-phosphate  L-tryptophan and glyceraldehyde-3-phosphate-forming] (4.2.1.20), encoded by CCE93066.
- L-homocysteine zwitterion + L-serine zwitterion → L-cystathionine dizwitterion + water in the cytosol. L-serine hydro-lyase (adding homocysteine  L-cystathionine-forming) (4.2.1.22), encoded by CCE93092.
- L-cystathionine dizwitterion + water → 2-oxobutanoate + L-cysteine zwitterion + ammonium in the cytosol. L-cystathionine cysteine-lyase (deaminating 2-oxobutanoate-forming) (4.4.1.1), encoded by CCE94212.
- L-aspartate + ATP(4-) → 4-phosphonato-L-aspartic acid(2-) + ADP(3-) in the cytosol. ATP:L-aspartate 4-phosphotransferase (2.7.2.4), encoded by CCE94078.
- 4-phosphonato-L-aspartic acid(2-) + H+ + NADPH(4-) → L-aspartic acid 4-semialdehyde betaine + NADP(3-) + hydrogenphosphate in the cytosol. L-Aspartate-4-semialdehyde:NADP+ oxidoreductase (phosphorylating) (1.2.1.11), encoded by CCE93273.
- L-aspartic acid 4-semialdehyde betaine + H+ + NADPH(4-) → L-homoserine zwitterion + NADP(3-) in the cytosol. L-homoserine:NADP+ oxidoreductase (1.1.1.3), encoded by CCE91627.
- ATP(4-) + L-homoserine zwitterion → ADP(3-) + H+ + O-phosphonato-L-homoserine(2-) in the cytosol. ATP:L-homoserine O-phosphotransferase (2.7.1.39), encoded by CCE92600.
- water + O-phosphonato-L-homoserine(2-) → hydrogenphosphate + L-threonine zwitterion in the cytosol. O-phospho-L-homoserine phosphate-lyase (adding water L-threonine-forming) (4.2.3.1), encoded by CCE90070.
- L-serine zwitterion → ammonium + pyruvate in the mitochondrion. L-serine ammonia-lyase (4.3.1.17|4.3.1.19), encoded by CCE91069.
- L-threonine zwitterion → 2-oxobutanoate + ammonium in the mitochondrion. L-threonine ammonia-lyase (4.3.1.17|4.3.1.19), encoded by CCE91069.